A KEGG organism pathway
Organism: Rhodococcus sp. 008 (Prokaryotes > Bacteria > Actinomycetota > Rhodococcus) (part 1 of 3)
Projected from a reference pathway through KEGG orthologs, so not all of it need apply to this organism.

## Reaction sequence 1
(1) Pyruvate <=> (S)-2-Acetolactate. (S)-2-Acetolactate + CO2 <=> 2 Pyruvate (R00226, EC 2.2.1.6). Catalysed by acetolactate synthase I/II/III large subunit: AOT96_06120, AOT96_06345, AOT96_22715; acetolactate synthase I/III small subunit: AOT96_22720.
(2) (S)-2-Acetolactate <=> 3-Hydroxy-3-methyl-2-oxobutanoic acid (R05071, EC 1.1.1.86). Catalysed by ketol-acid reductoisomerase: AOT96_22725.
(3) 3-Hydroxy-3-methyl-2-oxobutanoic acid <=> (R)-2,3-Dihydroxy-3-methylbutanoate. (R)-2,3-Dihydroxy-3-methylbutanoate + NADP+ <=> 3-Hydroxy-3-methyl-2-oxobutanoic acid + NADPH + H+ (R04440, EC 1.1.1.86). Catalysed by ketol-acid reductoisomerase: AOT96_22725.
  Alternative to steps 2-3: (S)-2-Acetolactate => (R)-2,3-Dihydroxy-3-methylbutanoate. (R)-2,3-Dihydroxy-3-methylbutanoate + NADP+ <=> (S)-2-Acetolactate + NADPH + H+ (R04439, EC 1.1.1.86). Catalysed by ketol-acid reductoisomerase: AOT96_22725.
(4) (R)-2,3-Dihydroxy-3-methylbutanoate <=> 3-Methyl-2-oxobutanoic acid. (R)-2,3-Dihydroxy-3-methylbutanoate <=> 3-Methyl-2-oxobutanoic acid + H2O (R04441, EC 4.2.1.9). Catalysed by dihydroxy-acid dehydratase: AOT96_05295, AOT96_22705.
(5) 3-Methyl-2-oxobutanoic acid <=> L-Valine. L-Valine + 2-Oxoglutarate <=> 3-Methyl-2-oxobutanoic acid + L-Glutamate (R01214, EC 2.6.1.42). Catalysed by branched-chain amino acid aminotransferase: AOT96_28050.
(6) New starting compound: 2-Oxobutanoate <=> (S)-2-Aceto-2-hydroxybutanoate. Pyruvate + 2-Oxobutanoate <=> (S)-2-Aceto-2-hydroxybutanoate + CO2 (R08648, EC 2.2.1.6). Catalysed by acetolactate synthase I/II/III large subunit: AOT96_06120, AOT96_06345, AOT96_22715; acetolactate synthase I/III small subunit: AOT96_22720.
(7) (S)-2-Aceto-2-hydroxybutanoate <=> (R)-3-Hydroxy-3-methyl-2-oxopentanoate (R05069, EC 1.1.1.86). Catalysed by ketol-acid reductoisomerase: AOT96_22725.
(8) (R)-3-Hydroxy-3-methyl-2-oxopentanoate <=> (R)-2,3-Dihydroxy-3-methylpentanoate. (R)-2,3-Dihydroxy-3-methylpentanoate + NADP+ <=> (R)-3-Hydroxy-3-methyl-2-oxopentanoate + NADPH + H+ (R05068, EC 1.1.1.86). Catalysed by ketol-acid reductoisomerase: AOT96_22725.
(9) (R)-2,3-Dihydroxy-3-methylpentanoate <=> (S)-3-Methyl-2-oxopentanoic acid. (R)-2,3-Dihydroxy-3-methylpentanoate <=> (S)-3-Methyl-2-oxopentanoic acid + H2O (R05070, EC 4.2.1.9). Catalysed by dihydroxy-acid dehydratase: AOT96_05295, AOT96_22705.
(10) (S)-3-Methyl-2-oxopentanoic acid <=> L-Isoleucine. L-Isoleucine + 2-Oxoglutarate <=> (S)-3-Methyl-2-oxopentanoic acid + L-Glutamate (R02199, EC 2.6.1.42). Catalysed by branched-chain amino acid aminotransferase: AOT96_28050.

## Reaction sequence 2
(1) 5-Phospho-alpha-D-ribose 1-diphosphate <=> 1-(5-Phospho-D-ribosyl)-ATP. 1-(5-Phospho-D-ribosyl)-ATP + Diphosphate <=> ATP + 5-Phospho-alpha-D-ribose 1-diphosphate (R01071, EC 2.4.2.17). Catalysed by ATP phosphoribosyltransferase: AOT96_26065.
(2) 1-(5-Phospho-D-ribosyl)-ATP <=> Phosphoribosyl-AMP. 1-(5-Phospho-D-ribosyl)-ATP + H2O <=> Phosphoribosyl-AMP + Diphosphate (R04035, EC 3.6.1.31). Catalysed by phosphoribosyl-ATP pyrophosphohydrolase: hisE (AOT96_26070).
(3) Phosphoribosyl-AMP <=> 5-(5-Phospho-D-ribosylaminoformimino)-1-(5-phosphoribosyl)-imidazole-4-carboxamide. Phosphoribosyl-AMP + H2O <=> 5-(5-Phospho-D-ribosylaminoformimino)-1-(5-phosphoribosyl)-imidazole-4-carboxamide (R04037, EC 3.5.4.19). Catalysed by phosphoribosyl-AMP cyclohydrolase: AOT96_27120.
(4) 5-(5-Phospho-D-ribosylaminoformimino)-1-(5-phosphoribosyl)-imidazole-4-carboxamide <=> N-(5'-Phospho-D-1'-ribulosylformimino)-5-amino-1-(5''-phospho-D-ribosyl)-4-imidazolecarboxamide (R04640, EC 5.3.1.16). Catalysed by phosphoribosyl isomerase A: AOT96_27150.
(5) N-(5'-Phospho-D-1'-ribulosylformimino)-5-amino-1-(5''-phospho-D-ribosyl)-4-imidazolecarboxamide <=> D-erythro-1-(Imidazol-4-yl)glycerol 3-phosphate. N-(5'-Phospho-D-1'-ribulosylformimino)-5-amino-1-(5''-phospho-D-ribosyl)-4-imidazolecarboxamide + L-Glutamine <=> D-erythro-1-(Imidazol-4-yl)glycerol 3-phosphate + 1-(5'-Phosphoribosyl)-5-amino-4-imidazolecarboxamide + L-Glutamate (R04558, EC 4.3.2.10). Catalysed by imidazole glycerol-phosphate synthase subunit HisF: AOT96_27140; imidazole glycerol-phosphate synthase subunit HisH: AOT96_27160.
(6) D-erythro-1-(Imidazol-4-yl)glycerol 3-phosphate <=> 3-(Imidazol-4-yl)-2-oxopropyl phosphate. D-erythro-1-(Imidazol-4-yl)glycerol 3-phosphate <=> 3-(Imidazol-4-yl)-2-oxopropyl phosphate + H2O (R03457, EC 4.2.1.19). Catalysed by imidazoleglycerol-phosphate dehydratase: AOT96_27170.
(7) 3-(Imidazol-4-yl)-2-oxopropyl phosphate <=> L-Histidinol phosphate. L-Histidinol phosphate + 2-Oxoglutarate <=> 3-(Imidazol-4-yl)-2-oxopropyl phosphate + L-Glutamate (R03243, EC 2.6.1.9). Catalysed by histidinol-phosphate aminotransferase: AOT96_05655, AOT96_12135, AOT96_27175, AOT96_28350.
(8) L-Histidinol phosphate <=> L-Histidinol. L-Histidinol phosphate + H2O <=> L-Histidinol + Orthophosphate (R03013, EC 3.1.3.15). Catalysed by histidinol-phosphatase (PHP family): AOT96_09030; histidinol-phosphatase: AOT96_21600.
(9) L-Histidinol <=> L-Histidinal. L-Histidinol + NAD+ <=> L-Histidinal + NADH + H+ (R03012, EC 1.1.1.23). Catalysed by histidinol dehydrogenase: AOT96_27180.
(10) L-Histidinal <=> L-Histidine. L-Histidinal + H2O + NAD+ <=> L-Histidine + NADH + H+ (R01163, EC 1.1.1.23). Catalysed by histidinol dehydrogenase: AOT96_27180.

## Reaction sequence 3
(1) L-Glutamyl-tRNA(Glu) <=> (S)-4-Amino-5-oxopentanoate. L-Glutamyl-tRNA(Glu) + NADPH + H+ <=> (S)-4-Amino-5-oxopentanoate + tRNA(Glu) + NADP+ (R04109, EC 1.2.1.70). Catalysed by glutamyl-tRNA reductase: AOT96_18680.
(2) (S)-4-Amino-5-oxopentanoate <=> 5-Aminolevulinate. 5-Aminolevulinate <=> (S)-4-Amino-5-oxopentanoate (R02272, EC 5.4.3.8). Catalysed by glutamate-1-semialdehyde 2,1-aminomutase: AOT96_18795.
(3) 5-Aminolevulinate <=> Porphobilinogen. 2 5-Aminolevulinate <=> Porphobilinogen + 2 H2O (R00036, EC 4.2.1.24). Catalysed by porphobilinogen synthase: AOT96_18695.
(4) Porphobilinogen <=> Hydroxymethylbilane. 4 Porphobilinogen + H2O <=> Hydroxymethylbilane + 4 Ammonia (R00084, EC 2.5.1.61). Catalysed by hydroxymethylbilane synthase: AOT96_18685.
(5) Hydroxymethylbilane <=> Uroporphyrinogen III. Hydroxymethylbilane <=> Uroporphyrinogen III + H2O (R03165, EC 4.2.1.75). Catalysed by uroporphyrinogen-III synthase: AOT96_01110, AOT96_21405; uroporphyrinogen III methyltransferase / synthase: AOT96_18690.
(6) Uroporphyrinogen III <=> Precorrin 2. 2 S-Adenosyl-L-methionine + Uroporphyrinogen III <=> 2 S-Adenosyl-L-homocysteine + Precorrin 2 (R03194, EC 2.1.1.107). Catalysed by uroporphyrin-III C-methyltransferase / precorrin-2 dehydrogenase / sirohydrochlorin ferrochelatase: AOT96_23415; uroporphyrinogen III methyltransferase / synthase: AOT96_18690.
(7) Precorrin 2 <=> Sirohydrochlorin. Precorrin 2 + NAD+ <=> Sirohydrochlorin + NADH + H+ (R03947, EC 1.3.1.76). Catalysed by uroporphyrin-III C-methyltransferase / precorrin-2 dehydrogenase / sirohydrochlorin ferrochelatase: AOT96_23415.
(8) Sirohydrochlorin <=> Siroheme. Siroheme + 2 H+ <=> Fe2+ + Sirohydrochlorin (R02864, EC 4.99.1.4). Catalysed by uroporphyrin-III C-methyltransferase / precorrin-2 dehydrogenase / sirohydrochlorin ferrochelatase: AOT96_23415.

## Reaction sequence 4
(1) Phosphoenolpyruvate + D-Erythrose 4-phosphate <=> 2-Dehydro-3-deoxy-D-arabino-heptonate 7-phosphate. Phosphoenolpyruvate + D-Erythrose 4-phosphate + H2O <=> 2-Dehydro-3-deoxy-D-arabino-heptonate 7-phosphate + Orthophosphate (R01826, EC 2.5.1.54). Catalysed by 3-deoxy-7-phosphoheptulonate synthase: AOT96_03680, AOT96_27875.
(2) 2-Dehydro-3-deoxy-D-arabino-heptonate 7-phosphate <=> 3-Dehydroquinate. 2-Dehydro-3-deoxy-D-arabino-heptonate 7-phosphate <=> 3-Dehydroquinate + Orthophosphate (R03083, EC 4.2.3.4). Catalysed by 3-dehydroquinate synthase: AOT96_25115.
(3) 3-Dehydroquinate <=> 3-Dehydroshikimate. 3-Dehydroquinate <=> 3-Dehydroshikimate + H2O (R03084, EC 4.2.1.10). Catalysed by 3-dehydroquinate dehydratase II: AOT96_25120, AOT96_29405.
(4) 3-Dehydroshikimate <=> Shikimate. Shikimate + NADP+ <=> 3-Dehydroshikimate + NADPH + H+ (R02413, EC 1.1.1.25). Catalysed by shikimate dehydrogenase: AOT96_00120.
(5) Shikimate <=> Shikimate 3-phosphate. ATP + Shikimate <=> ADP + Shikimate 3-phosphate (R02412, EC 2.7.1.71). Catalysed by shikimate kinase: AOT96_25110.
(6) Shikimate 3-phosphate <=> 5-O-(1-Carboxyvinyl)-3-phosphoshikimate. Phosphoenolpyruvate + Shikimate 3-phosphate <=> Orthophosphate + 5-O-(1-Carboxyvinyl)-3-phosphoshikimate (R03460, EC 2.5.1.19). Catalysed by 3-phosphoshikimate 1-carboxyvinyltransferase: AOT96_21270.
(7) 5-O-(1-Carboxyvinyl)-3-phosphoshikimate <=> Chorismate. 5-O-(1-Carboxyvinyl)-3-phosphoshikimate <=> Chorismate + Orthophosphate (R01714, EC 4.2.3.5). Catalysed by chorismate synthase: AOT96_25105.

## Reaction sequence 5
(1) Acetyl-CoA + Oxaloacetate <=> Citrate. Citrate + CoA <=> Acetyl-CoA + H2O + Oxaloacetate (R00351, EC 2.3.3.1, 2.3.3.5). Catalysed by citrate synthase: AOT96_03250, AOT96_03270; 2-methylcitrate synthase: AOT96_05220.
(2) Citrate <=> cis-Aconitate. Citrate <=> cis-Aconitate + H2O (R01325, EC 4.2.1.3). Catalysed by aconitate hydratase A / 2-methylisocitrate dehydratase: acnA (AOT96_25500).
(3) cis-Aconitate <=> Isocitrate. Isocitrate <=> cis-Aconitate + H2O (R01900, EC 4.2.1.3). Catalysed by aconitate hydratase A / 2-methylisocitrate dehydratase: acnA.
(4) Isocitrate <=> Glyoxylate. Isocitrate <=> Succinate + Glyoxylate (R00479, EC 4.1.3.1). Catalysed by isocitrate/methylisocitrate lyase: AOT96_18350.
(5) Acetyl-CoA + Glyoxylate <=> (S)-Malate. (S)-Malate + CoA <=> Acetyl-CoA + H2O + Glyoxylate (R00472, EC 2.3.3.9). Catalysed by malate synthase: AOT96_26240.
(6) (S)-Malate <=> Oxaloacetate. (S)-Malate + NAD+ <=> Oxaloacetate + NADH + H+ (R00342, EC 1.1.1.37). Catalysed by malate dehydrogenase: AOT96_24840.

## Reaction sequence 6
(1) L-Aspartate <=> 4-Phospho-L-aspartate. ATP + L-Aspartate <=> ADP + 4-Phospho-L-aspartate (R00480, EC 2.7.2.4). Catalysed by aspartate kinase: AOT96_12790.
(2) 4-Phospho-L-aspartate <=> L-Aspartate 4-semialdehyde. L-Aspartate 4-semialdehyde + Orthophosphate + NADP+ <=> 4-Phospho-L-aspartate + NADPH + H+ (R02291, EC 1.2.1.11). Catalysed by aspartate-semialdehyde dehydrogenase: AOT96_12795.
(3) L-Aspartate 4-semialdehyde <=> L-Homoserine. L-Homoserine + NAD+ <=> L-Aspartate 4-semialdehyde + NADH + H+ (R01773, EC 1.1.1.3). Catalysed by homoserine dehydrogenase: AOT96_30090. Alternatively: L-Homoserine + NADP+ <=> L-Aspartate 4-semialdehyde + NADPH + H+ (R01775, EC 1.1.1.3). Catalysed by homoserine dehydrogenase: AOT96_30090.
(4) L-Homoserine <=> O-Phospho-L-homoserine. ATP + L-Homoserine <=> ADP + O-Phospho-L-homoserine (R01771, EC 2.7.1.39). Catalysed by homoserine kinase: AOT96_30080.
(5) O-Phospho-L-homoserine <=> L-Threonine. O-Phospho-L-homoserine + H2O <=> L-Threonine + Orthophosphate (R01466, EC 4.2.3.1). Catalysed by threonine synthase: AOT96_30085.

## Reaction sequence 7 (genes listed for only part of it)
(1) Geranylgeranyl diphosphate <=> Prephytoene diphosphate. 2 Geranylgeranyl diphosphate <=> Diphosphate + Prephytoene diphosphate (R02065, EC 2.5.1.32). Catalysed by 15-cis-phytoene synthase: AOT96_27855.
(2) Prephytoene diphosphate <=> 15-cis-Phytoene. Prephytoene diphosphate <=> Diphosphate + 15-cis-Phytoene (R04218, EC 2.5.1.32). Catalysed by 15-cis-phytoene synthase: AOT96_27855.
(3) 15-cis-Phytoene <=> 15,9'-dicis-Phytofluene. Reaction R09653. No gene is listed for this step.
(4) 15,9'-dicis-Phytofluene <=> 9,15,9'-tricis-zeta-Carotene. Reaction R09654. No gene is listed for this step.
(5) 9,15,9'-tricis-zeta-Carotene <=> 9,9'-dicis-zeta-Carotene. Reaction R09655. No gene is listed for this step.
(6) 9,9'-dicis-zeta-Carotene <=> 7,9,9'-tricis-Neurosporene. Reaction R09656. No gene is listed for this step.
(7) 7,9,9'-tricis-Neurosporene <=> 7,9,7',9'-tetracis-Lycopene. Reaction R09658. No gene is listed for this step.
(8) 7,9,7',9'-tetracis-Lycopene <=> Lycopene. Reaction R07512. No gene is listed for this step.
(9) From the product of step 2: 15-cis-Phytoene <=> all-trans-Phytofluene. 15-cis-Phytoene + Acceptor <=> all-trans-Phytofluene + Reduced acceptor (R09692, EC 1.3.99.28, 1.3.99.29, 1.3.99.31). Catalysed by phytoene desaturase: AOT96_27845.
(10) all-trans-Phytofluene <=> all-trans-zeta-Carotene. all-trans-Phytofluene + Acceptor <=> all-trans-zeta-Carotene + Reduced acceptor (R04787, EC 1.3.99.28, 1.3.99.29, 1.3.99.31). Catalysed by phytoene desaturase: AOT96_27845.
(11) all-trans-zeta-Carotene <=> all-trans-Neurosporene. all-trans-zeta-Carotene + Reduced acceptor + Oxygen <=> all-trans-Neurosporene + 2 H2O + Acceptor (R04798, EC 1.3.99.26, 1.3.99.28, 1.3.99.31). Catalysed by phytoene desaturase: AOT96_27845.
(12) all-trans-Neurosporene <=> Lycopene. all-trans-Neurosporene + Reduced acceptor + Oxygen <=> Lycopene + Acceptor + 2 H2O (R04800, EC 1.3.99.26, 1.3.99.31). Catalysed by phytoene desaturase: AOT96_27845.

## Reaction sequence 8
(1) 3-Methyl-2-oxobutanoic acid + Acetyl-CoA <=> alpha-Isopropylmalate. alpha-Isopropylmalate + CoA <=> Acetyl-CoA + 3-Methyl-2-oxobutanoic acid + H2O (R01213, EC 2.3.3.13). Catalysed by 2-isopropylmalate synthase: AOT96_12775, AOT96_15695.
(2) alpha-Isopropylmalate <=> (2R,3S)-3-Isopropylmalate. alpha-Isopropylmalate <=> 2-Isopropylmaleate + H2O (R03968, EC 4.2.1.33). Catalysed by 3-isopropylmalate/(R)-2-methylmalate dehydratase large subunit: AOT96_22780; 3-isopropylmalate/(R)-2-methylmalate dehydratase small subunit: AOT96_22785. Then: (2R,3S)-3-Isopropylmalate <=> 2-Isopropylmaleate + H2O (R04001, EC 4.2.1.33). Catalysed by 3-isopropylmalate/(R)-2-methylmalate dehydratase large subunit: AOT96_22780; 3-isopropylmalate/(R)-2-methylmalate dehydratase small subunit: AOT96_22785.
(3) (2R,3S)-3-Isopropylmalate => 4-Methyl-2-oxopentanoate. (2R,3S)-3-Isopropylmalate + NAD+ <=> (2S)-2-Isopropyl-3-oxosuccinate + NADH + H+ (R04426, EC 1.1.1.85). Catalysed by 3-isopropylmalate dehydrogenase: AOT96_22735, AOT96_26750. Then: 4-Methyl-2-oxopentanoate + CO2 <=> (2S)-2-Isopropyl-3-oxosuccinate (R01652). Non-enzymatic.

## Reaction sequence 9
(1) D-Glucose 1-phosphate <=> dTDP-glucose. dTTP + D-Glucose 1-phosphate <=> Diphosphate + dTDP-glucose (R02328, EC 2.7.7.24). Catalysed by glucose-1-phosphate thymidylyltransferase: AOT96_11820.
(2) dTDP-glucose <=> dTDP-4-oxo-6-deoxy-D-glucose. dTDP-glucose <=> dTDP-4-oxo-6-deoxy-D-glucose + H2O (R06513, EC 4.2.1.46). Catalysed by dTDP-glucose 4,6-dehydratase: AOT96_11825.
(3) dTDP-4-oxo-6-deoxy-D-glucose <=> dTDP-4-dehydro-beta-L-rhamnose (R06514, EC 5.1.3.13). Catalysed by dTDP-4-dehydrorhamnose 3,5-epimerase: AOT96_11815.
(4) dTDP-4-dehydro-beta-L-rhamnose <=> dTDP-L-rhamnose. dTDP-L-rhamnose + NADP+ <=> dTDP-4-dehydro-beta-L-rhamnose + NADPH + H+ (R02777, EC 1.1.1.133). Catalysed by dTDP-4-dehydrorhamnose reductase: AOT96_21100.

## Reaction sequence 10
(1) L-Serine <=> O-Acetyl-L-serine. L-Serine + Acetyl-CoA <=> O-Acetyl-L-serine + CoA (R00586, EC 2.3.1.30). Catalysed by serine O-acetyltransferase: AOT96_15795.
(2) O-Acetyl-L-serine + Hydrogen sulfide <=> L-Cysteine. O-Acetyl-L-serine + Hydrogen sulfide <=> L-Cysteine + Acetate (R00897, EC 2.5.1.47). Catalysed by cysteine synthase: AOT96_15790.

## Reaction sequence 11 (genes listed for only part of it)
(1) L-Glutamate <=> L-Glutamyl-tRNA(Glu). tRNA(Glu) + L-Glutamate + ATP <=> L-Glutamyl-tRNA(Glu) + Diphosphate + AMP (R05578, EC 6.1.1.17). Catalysed by glutamyl-tRNA synthetase: AOT96_12460, AOT96_22750.
(2) L-Glutamyl-tRNA(Glu) <=> (S)-4-Amino-5-oxopentanoate. Reaction R04109 (AOT96_18680), as in step 1 of reaction sequence 3.
(3) (S)-4-Amino-5-oxopentanoate <=> 5-Aminolevulinate. Reaction R02272 (AOT96_18795), as in step 2 of reaction sequence 3.
(4) 5-Aminolevulinate <=> Porphobilinogen. Reaction R00036 (AOT96_18695), as in step 3 of reaction sequence 3.
(5) Porphobilinogen <=> Hydroxymethylbilane. Reaction R00084 (AOT96_18685), as in step 4 of reaction sequence 3.
(6) Hydroxymethylbilane <=> Uroporphyrinogen III. Reaction R03165 (AOT96_01110, AOT96_21405, AOT96_18690), as in step 5 of reaction sequence 3.
(7) Uroporphyrinogen III <=> Coproporphyrinogen III. Uroporphyrinogen III <=> Coproporphyrinogen III + 4 CO2 (R03197, EC 4.1.1.37). Catalysed by uroporphyrinogen decarboxylase: AOT96_24555.
(8) Coproporphyrinogen III <=> Protoporphyrinogen IX. Reaction R03220 or R06895. No gene is listed for this step.
(9) Protoporphyrinogen IX <=> Protoporphyrin. Protoporphyrinogen IX + 3 Oxygen <=> Protoporphyrin + 3 Hydrogen peroxide (R03222, EC 1.3.3.4). Catalysed by protoporphyrinogen/coproporphyrinogen III oxidase: AOT96_24560.
(10) Protoporphyrin <=> Heme. Protoporphyrin + Fe2+ <=> Heme + 2 H+ (R00310, EC 4.98.1.1). Catalysed by protoporphyrin/coproporphyrin ferrochelatase: AOT96_25545.

## Reaction sequence 12 (genes listed for only part of it)
(1) GTP <=> 2,5-Diamino-6-(5-phospho-D-ribosylamino)pyrimidin-4(3H)-one. GTP + 4 H2O <=> Formate + 2,5-Diamino-6-(5-phospho-D-ribosylamino)pyrimidin-4(3H)-one + 2 Orthophosphate (R00425, EC 3.5.4.25). Catalysed by 3,4-dihydroxy 2-butanone 4-phosphate synthase / GTP cyclohydrolase II: AOT96_25265.
(2) 2,5-Diamino-6-(5-phospho-D-ribosylamino)pyrimidin-4(3H)-one <=> 5-Amino-6-(5'-phosphoribosylamino)uracil. 2,5-Diamino-6-(5-phospho-D-ribosylamino)pyrimidin-4(3H)-one + H2O <=> 5-Amino-6-(5'-phosphoribosylamino)uracil + Ammonia (R03459, EC 3.5.4.26). Catalysed by diaminohydroxyphosphoribosylaminopyrimidine deaminase / 5-amino-6-(5-phosphoribosylamino)uracil reductase: AOT96_25255.
(3) 5-Amino-6-(5'-phosphoribosylamino)uracil <=> 5-Amino-6-(5'-phospho-D-ribitylamino)uracil. 5-Amino-6-(5'-phospho-D-ribitylamino)uracil + NADP+ <=> 5-Amino-6-(5'-phosphoribosylamino)uracil + NADPH + H+ (R03458, EC 1.1.1.193). Catalysed by diaminohydroxyphosphoribosylaminopyrimidine deaminase / 5-amino-6-(5-phosphoribosylamino)uracil reductase: AOT96_25255.
(4) 5-Amino-6-(5'-phospho-D-ribitylamino)uracil <=> 5-Amino-6-(1-D-ribitylamino)uracil. Reaction R07280. No gene is listed for this step.
(5) New starting compound: D-Ribulose 5-phosphate <=> L-3,4-Dihydroxybutan-2-one 4-phosphate. D-Ribulose 5-phosphate <=> L-3,4-Dihydroxybutan-2-one 4-phosphate + Formate (R07281, EC 4.1.99.12). Catalysed by 3,4-dihydroxy 2-butanone 4-phosphate synthase / GTP cyclohydrolase II: AOT96_25265.
(6) 5-Amino-6-(1-D-ribitylamino)uracil + L-3,4-Dihydroxybutan-2-one 4-phosphate <=> 6,7-Dimethyl-8-(D-ribityl)lumazine. 5-Amino-6-(1-D-ribitylamino)uracil + L-3,4-Dihydroxybutan-2-one 4-phosphate <=> 6,7-Dimethyl-8-(D-ribityl)lumazine + 2 H2O + Orthophosphate (R04457, EC 2.5.1.78). Catalysed by 6,7-dimethyl-8-ribityllumazine synthase: AOT96_00290, AOT96_25270.
(7) 6,7-Dimethyl-8-(D-ribityl)lumazine <=> Riboflavin. 2 6,7-Dimethyl-8-(D-ribityl)lumazine <=> Riboflavin + 5-Amino-6-(1-D-ribitylamino)uracil (R00066, EC 2.5.1.9). Catalysed by riboflavin synthase: AOT96_25260.
(8) Riboflavin <=> FMN. ATP + Riboflavin <=> ADP + FMN (R00549, EC 2.7.1.26). Catalysed by riboflavin kinase / FMN adenylyltransferase: AOT96_23575.
(9) FMN <=> FAD. ATP + FMN <=> Diphosphate + FAD (R00161, EC 2.7.7.2). Catalysed by riboflavin kinase / FMN adenylyltransferase: AOT96_23575.

## Reaction sequence 13 (genes listed for only part of it)
(1) Chorismate <=> Isochorismate (R01717, EC 5.4.4.2). Catalysed by isochorismate synthase: AOT96_15900, AOT96_23815.
(2) Isochorismate <=> 2-Succinyl-5-enolpyruvyl-6-hydroxy-3-cyclohexene-1-carboxylate. Isochorismate + 2-Oxoglutarate <=> 2-Succinyl-5-enolpyruvyl-6-hydroxy-3-cyclohexene-1-carboxylate + CO2 (R08165, EC 2.2.1.9). Catalysed by 2-succinyl-5-enolpyruvyl-6-hydroxy-3-cyclohexene-1-carboxylate synthase: AOT96_18980.
(3) 2-Succinyl-5-enolpyruvyl-6-hydroxy-3-cyclohexene-1-carboxylate <=> (1R,6R)-6-Hydroxy-2-succinylcyclohexa-2,4-diene-1-carboxylate. Reaction R08166. No gene is listed for this step.
(4) (1R,6R)-6-Hydroxy-2-succinylcyclohexa-2,4-diene-1-carboxylate <=> 2-Succinylbenzoate. 2-Succinylbenzoate + H2O <=> (1R,6R)-6-Hydroxy-2-succinylcyclohexa-2,4-diene-1-carboxylate (R04031, EC 4.2.1.113). Catalysed by o-succinylbenzoate synthase: AOT96_05005, AOT96_15355, AOT96_18960.
(5) 2-Succinylbenzoate <=> 2-Succinylbenzoyl-CoA. ATP + 2-Succinylbenzoate + CoA <=> AMP + Diphosphate + 2-Succinylbenzoyl-CoA (R04030, EC 6.2.1.26). Catalysed by o-succinylbenzoate---CoA ligase: AOT96_18895.
(6) 2-Succinylbenzoyl-CoA <=> 1,4-Dihydroxy-2-naphthoyl-CoA. 2-Succinylbenzoyl-CoA <=> 1,4-Dihydroxy-2-naphthoyl-CoA + H2O (R07263, EC 4.1.3.36). Catalysed by naphthoate synthase: AOT96_18950.
(7) 1,4-Dihydroxy-2-naphthoyl-CoA <=> 1,4-Dihydroxy-2-naphthoate. 1,4-Dihydroxy-2-naphthoyl-CoA + H2O <=> 1,4-Dihydroxy-2-naphthoate + CoA (R07262, EC 3.1.2.28). Catalysed by 1,4-dihydroxy-2-naphthoyl-CoA hydrolase: AOT96_25715.
(8) 1,4-Dihydroxy-2-naphthoate + all-trans-Polyprenyl diphosphate <=> Demethylmenaquinol. all-trans-Polyprenyl diphosphate + 1,4-Dihydroxy-2-naphthoate <=> Demethylmenaquinol + Diphosphate + CO2 (R10757, EC 2.5.1.74). Catalysed by 1,4-dihydroxy-2-naphthoate polyprenyltransferase: AOT96_18875.
(9) Demethylmenaquinol <=> Menaquinol. Demethylmenaquinol + S-Adenosyl-L-methionine <=> Menaquinol + S-Adenosyl-L-homocysteine (R09736, EC 2.1.1.163). Catalysed by demethylmenaquinone methyltransferase / 2-methoxy-6-polyprenyl-1,4-benzoquinol methylase: AOT96_18995.

## Reaction sequence 14 (genes listed for only part of it)
(1) D-Glyceraldehyde 3-phosphate + Pyruvate <=> 1-Deoxy-D-xylulose 5-phosphate. Pyruvate + D-Glyceraldehyde 3-phosphate <=> 1-Deoxy-D-xylulose 5-phosphate + CO2 (R05636, EC 2.2.1.7). Catalysed by 1-deoxy-D-xylulose-5-phosphate synthase: AOT96_24500.
(2) 1-Deoxy-D-xylulose 5-phosphate <=> 2-C-Methyl-D-erythritol 4-phosphate. 2-C-Methyl-D-erythritol 4-phosphate + NADP+ <=> 1-Deoxy-D-xylulose 5-phosphate + NADPH + H+ (R05688, EC 1.1.1.267). Catalysed by 1-deoxy-D-xylulose-5-phosphate reductoisomerase: AOT96_23150.
(3) 2-C-Methyl-D-erythritol 4-phosphate <=> 4-(Cytidine 5'-diphospho)-2-C-methyl-D-erythritol. 2-C-Methyl-D-erythritol 4-phosphate + CTP <=> 4-(Cytidine 5'-diphospho)-2-C-methyl-D-erythritol + Diphosphate (R05633, EC 2.7.7.60). Catalysed by 2-C-methyl-D-erythritol 4-phosphate cytidylyltransferase: AOT96_14210.
(4) 4-(Cytidine 5'-diphospho)-2-C-methyl-D-erythritol <=> 2-Phospho-4-(cytidine 5'-diphospho)-2-C-methyl-D-erythritol. 4-(Cytidine 5'-diphospho)-2-C-methyl-D-erythritol + ATP <=> 2-Phospho-4-(cytidine 5'-diphospho)-2-C-methyl-D-erythritol + ADP (R05634, EC 2.7.1.148). Catalysed by 4-diphosphocytidyl-2-C-methyl-D-erythritol kinase: AOT96_01965.
(5) 2-Phospho-4-(cytidine 5'-diphospho)-2-C-methyl-D-erythritol <=> 2-C-Methyl-D-erythritol 2,4-cyclodiphosphate. 2-Phospho-4-(cytidine 5'-diphospho)-2-C-methyl-D-erythritol <=> 2-C-Methyl-D-erythritol 2,4-cyclodiphosphate + CMP (R05637, EC 4.6.1.12). Catalysed by 2-C-methyl-D-erythritol 2,4-cyclodiphosphate synthase: AOT96_14215.
(6) 2-C-Methyl-D-erythritol 2,4-cyclodiphosphate <=> 1-Hydroxy-2-methyl-2-butenyl 4-diphosphate. 2-C-Methyl-D-erythritol 2,4-cyclodiphosphate + 2 Reduced ferredoxin <=> 1-Hydroxy-2-methyl-2-butenyl 4-diphosphate + H2O + 2 Oxidized ferredoxin (R08689, EC 1.17.7.1). Catalysed by (E)-4-hydroxy-3-methylbut-2-enyl-diphosphate synthase: AOT96_23160. Alternatively: 1-Hydroxy-2-methyl-2-butenyl 4-diphosphate + H2O + Oxidized flavodoxin <=> 2-C-Methyl-D-erythritol 2,4-cyclodiphosphate + Reduced flavodoxin (R10859, EC 1.17.7.3). Catalysed by (E)-4-hydroxy-3-methylbut-2-enyl-diphosphate synthase: AOT96_23160.
(7) 1-Hydroxy-2-methyl-2-butenyl 4-diphosphate <=> Isopentenyl diphosphate. 1-Hydroxy-2-methyl-2-butenyl 4-diphosphate + 2 Reduced ferredoxin + 2 H+ <=> Isopentenyl diphosphate + 2 Oxidized ferredoxin + H2O (R05884, EC 1.17.7.4). Catalysed by 4-hydroxy-3-methylbut-2-en-1-yl diphosphate reductase: AOT96_01330.
(8) Isopentenyl diphosphate <=> Dimethylallyl diphosphate. Reaction R01123. No gene is listed for this step.

## Reaction sequence 15 (genes listed for only part of it)
(1) L-Aspartate <=> 4-Phospho-L-aspartate. Reaction R00480 (AOT96_12790), as in step 1 of reaction sequence 6.
(2) 4-Phospho-L-aspartate <=> L-Aspartate 4-semialdehyde. Reaction R02291 (AOT96_12795), as in step 2 of reaction sequence 6.
(3) L-Aspartate 4-semialdehyde <=> (2S,4S)-4-Hydroxy-2,3,4,5-tetrahydrodipicolinate. L-Aspartate 4-semialdehyde + Pyruvate <=> (2S,4S)-4-Hydroxy-2,3,4,5-tetrahydrodipicolinate + H2O (R10147, EC 4.3.3.7). Catalysed by 4-hydroxy-tetrahydrodipicolinate synthase: AOT96_02460, AOT96_15110, AOT96_24000, AOT96_27380.
(4) (2S,4S)-4-Hydroxy-2,3,4,5-tetrahydrodipicolinate <=> 2,3,4,5-Tetrahydrodipicolinate. 2,3,4,5-Tetrahydrodipicolinate + NAD+ + H2O <=> (2S,4S)-4-Hydroxy-2,3,4,5-tetrahydrodipicolinate + NADH + H+ (R04198, EC 1.17.1.8). Catalysed by 4-hydroxy-tetrahydrodipicolinate reductase: AOT96_23790. Alternatively: 2,3,4,5-Tetrahydrodipicolinate + NADP+ + H2O <=> (2S,4S)-4-Hydroxy-2,3,4,5-tetrahydrodipicolinate + NADPH + H+ (R04199, EC 1.17.1.8). Catalysed by 4-hydroxy-tetrahydrodipicolinate reductase: AOT96_23790.
(5) 2,3,4,5-Tetrahydrodipicolinate <=> LL-2,6-Diaminoheptanedioate. Reaction R07613. No gene is listed for this step.
(6) LL-2,6-Diaminoheptanedioate <=> meso-2,6-Diaminoheptanedioate (R02735, EC 5.1.1.7). Catalysed by diaminopimelate epimerase: AOT96_24160.
(7) meso-2,6-Diaminoheptanedioate <=> L-Lysine. meso-2,6-Diaminoheptanedioate <=> L-Lysine + CO2 (R00451, EC 4.1.1.20). Catalysed by diaminopimelate decarboxylase: AOT96_29750, AOT96_30095.

## Reaction sequence 16
(1) Chorismate <=> Anthranilate. Chorismate + Ammonia <=> Anthranilate + Pyruvate + H2O (R00985, EC 4.1.3.27). Catalysed by anthranilate synthase component I: AOT96_26890. Alternatively: Chorismate + L-Glutamine <=> Anthranilate + Pyruvate + L-Glutamate (R00986, EC 4.1.3.27). Catalysed by anthranilate synthase component I: AOT96_26890.
(2) Anthranilate <=> N-(5-Phospho-D-ribosyl)anthranilate. N-(5-Phospho-D-ribosyl)anthranilate + Diphosphate <=> Anthranilate + 5-Phospho-alpha-D-ribose 1-diphosphate (R01073, EC 2.4.2.18). Catalysed by anthranilate phosphoribosyltransferase: AOT96_27950.
(3) N-(5-Phospho-D-ribosyl)anthranilate <=> 1-(2-Carboxyphenylamino)-1-deoxy-D-ribulose 5-phosphate (R03509, EC 5.3.1.24). Catalysed by phosphoribosylanthranilate isomerase: AOT96_04415; phosphoribosyl isomerase A: AOT96_27150.
(4) 1-(2-Carboxyphenylamino)-1-deoxy-D-ribulose 5-phosphate <=> Indoleglycerol phosphate. 1-(2-Carboxyphenylamino)-1-deoxy-D-ribulose 5-phosphate <=> Indoleglycerol phosphate + CO2 + H2O (R03508, EC 4.1.1.48). Catalysed by indole-3-glycerol phosphate synthase: AOT96_26880.
(5) Indoleglycerol phosphate <=> L-Tryptophan. L-Serine + Indoleglycerol phosphate <=> L-Tryptophan + D-Glyceraldehyde 3-phosphate + H2O (R02722, EC 4.2.1.20). Catalysed by tryptophan synthase alpha chain: AOT96_26870; tryptophan synthase beta chain: AOT96_26875; tryptophan synthase beta chain: AOT96_14705.

## Reaction sequence 17 (genes listed for only part of it)
(1) D-Glucose 1-phosphate <=> ADP-glucose. ATP + D-Glucose 1-phosphate <=> Diphosphate + ADP-glucose (R00948, EC 2.7.7.27). Catalysed by glucose-1-phosphate adenylyltransferase: AOT96_00980.
(2) ADP-glucose <=> Amylose. Reaction R02421. No gene is listed for this step.
(3) Amylose <=> Starch (R02110, EC 2.4.1.18). Catalysed by 1,4-alpha-glucan branching enzyme: AOT96_29915; 1,4-alpha-glucan branching enzyme: AOT96_22585.
(4) Starch <=> Maltodextrin. Starch + n H2O <=> (n+1) Maltodextrin (R11261, EC 3.2.1.68). Catalysed by isoamylase: AOT96_22535, AOT96_27520.
(5) Maltodextrin <=> 1-alpha-D-[(1->4)-alpha-D-Glucosyl](n-1)-alpha-D-glucopyranoside (R01824, EC 5.4.99.15). Catalysed by (1->4)-alpha-D-glucan 1-alpha-D-glucosylmutase: AOT96_27525.
(6) 1-alpha-D-[(1->4)-alpha-D-Glucosyl](n-1)-alpha-D-glucopyranoside <=> alpha,alpha-Trehalose. 1-alpha-D-[(1->4)-alpha-D-Glucosyl](n-1)-alpha-D-glucopyranoside + H2O <=> alpha,alpha-Trehalose + Maltodextrin (R11256, EC 3.2.1.141). Catalysed by maltooligosyltrehalose trehalohydrolase: AOT96_27610.

## Reaction sequence 18 (genes listed for only part of it)
(1) Ammonia <=> L-Glutamine. ATP + L-Glutamate + Ammonia <=> ADP + Orthophosphate + L-Glutamine (R00253, EC 6.3.1.2). Catalysed by glutamine synthetase: AOT96_05560, AOT96_10220, AOT96_28100, AOT96_28285, AOT96_29675.
(2) L-Glutamine <=> Carbamoyl phosphate. 2 ATP + L-Glutamine + HCO3- + H2O <=> 2 ADP + Orthophosphate + L-Glutamate + Carbamoyl phosphate (R00575, EC 6.3.5.5). Catalysed by carbamoyl-phosphate synthase large subunit: carB (AOT96_25170); carbamoyl-phosphate synthase small subunit: AOT96_25165.
(3) Carbamoyl phosphate <=> L-Citrulline. Carbamoyl phosphate + L-Ornithine <=> Orthophosphate + L-Citrulline (R01398, EC 2.1.3.3). Catalysed by ornithine carbamoyltransferase: AOT96_26570.
(4) L-Citrulline <=> N-(L-Arginino)succinate. ATP + L-Citrulline + L-Aspartate <=> AMP + Diphosphate + N-(L-Arginino)succinate (R01954, EC 6.3.4.5). Catalysed by argininosuccinate synthase: AOT96_26560.
(5) N-(L-Arginino)succinate <=> L-Arginine. N-(L-Arginino)succinate <=> Fumarate + L-Arginine (R01086, EC 4.3.2.1). Catalysed by argininosuccinate lyase: AOT96_26555.
(6) L-Arginine <=> CO2 + Ammonia. Reaction R13308. No gene is listed for this step.

## Reaction sequence 19 (genes listed for only part of it)
(1) L-Valine <=> 3-Methyl-2-oxobutanoic acid. Reaction R01214 (AOT96_28050), as in step 5 of reaction sequence 1.
(2) 3-Methyl-2-oxobutanoic acid <=> 2-Dehydropantoate. 5,10-Methylenetetrahydrofolate + 3-Methyl-2-oxobutanoic acid + H2O <=> Tetrahydrofolate + 2-Dehydropantoate (R01226, EC 2.1.2.11). Catalysed by 3-methyl-2-oxobutanoate hydroxymethyltransferase: AOT96_28295.
(3) 2-Dehydropantoate <=> (R)-Pantoate. Reaction R02472. No gene is listed for this step.
(4) New starting compound: L-Aspartate <=> beta-Alanine. L-Aspartate <=> beta-Alanine + CO2 (R00489, EC 4.1.1.11, 4.1.1.15). Catalysed by aspartate 1-decarboxylase: AOT96_13945; glutamate decarboxylase: AOT96_27680.
(5) (R)-Pantoate + beta-Alanine <=> Pantothenate. ATP + (R)-Pantoate + beta-Alanine <=> AMP + Diphosphate + Pantothenate (R02473, EC 6.3.2.1). Catalysed by pantoate--beta-alanine ligase: AOT96_13940.

## Reaction sequence 20
(1) Chorismate <=> Prephenate (R01715, EC 5.4.99.5). Catalysed by chorismate mutase: AOT96_31775; chorismate mutase: AOT96_02375.
(2) Prephenate <=> Phenylpyruvate. Prephenate <=> Phenylpyruvate + H2O + CO2 (R01373, EC 4.2.1.51). Catalysed by prephenate dehydratase: AOT96_11520.
(3) Phenylpyruvate <=> L-Phenylalanine. L-Phenylalanine + 2-Oxoglutarate <=> Phenylpyruvate + L-Glutamate (R00694, EC 2.6.1.1, 2.6.1.9). Catalysed by aspartate aminotransferase: AOT96_12105; histidinol-phosphate aminotransferase: AOT96_05655, AOT96_12135, AOT96_27175, AOT96_28350.

## Reaction sequence 21
(1) Dimethylallyl diphosphate + Isopentenyl diphosphate <=> Geranyl diphosphate. Dimethylallyl diphosphate + Isopentenyl diphosphate <=> Diphosphate + Geranyl diphosphate (R01658, EC 2.5.1.1). Catalysed by geranylgeranyl diphosphate synthase, type I: AOT96_27840.
(2) Geranyl diphosphate + Isopentenyl diphosphate <=> trans,trans-Farnesyl diphosphate. Geranyl diphosphate + Isopentenyl diphosphate <=> Diphosphate + trans,trans-Farnesyl diphosphate (R02003, EC 2.5.1.10). Catalysed by geranylgeranyl diphosphate synthase, type I: AOT96_27840.
(3) trans,trans-Farnesyl diphosphate + Isopentenyl diphosphate <=> Geranylgeranyl diphosphate. trans,trans-Farnesyl diphosphate + Isopentenyl diphosphate <=> Diphosphate + Geranylgeranyl diphosphate (R02061, EC 2.5.1.29). Catalysed by geranylgeranyl diphosphate synthase, type I: AOT96_27840.

## Reaction sequence 22
(1) L-Glutamate + L-Cysteine => gamma-L-Glutamyl-L-cysteine. ATP + L-Glutamate + L-Cysteine <=> ADP + Orthophosphate + gamma-L-Glutamyl-L-cysteine (R00894, EC 6.3.2.2). Catalysed by glutamate---cysteine ligase: AOT96_01805.
(2) New starting compound: L-Histidine => Hercynine. L-Histidine + 3 S-Adenosyl-L-methionine + H+ <=> Hercynine + 3 S-Adenosyl-L-homocysteine (R01169, EC 2.1.1.44). Catalysed by L-histidine Nalpha-methyltransferase: AOT96_01790.
(3) gamma-L-Glutamyl-L-cysteine + Hercynine => gamma-L-Glutamyl-S-(hercyn-2-yl)-L-cysteine S-oxide. Hercynine + gamma-L-Glutamyl-L-cysteine + Oxygen <=> gamma-L-Glutamyl-S-(hercyn-2-yl)-L-cysteine S-oxide + H2O (R11013, EC 1.14.99.50). Catalysed by gamma-glutamyl hercynylcysteine S-oxide synthase: AOT96_01800.

The pathway described above: Biosynthesis of secondary metabolites - Rhodococcus sp. 008
KEGG pathway rhod01110
Class: Pathway map
